# Nitrogen cycle - Brucella abortus NCTC 10505
KEGG pathway babc01310
Organism: Brucella abortus NCTC 10505 (Prokaryotes > Bacteria > Alphaproteobacteria > Brucella)
Projected from a reference pathway through KEGG orthologs, so not all of it need apply to this organism.
Class: Pathway map

This map is essentially the same as map00910 Nitrogen metabolism, but an emphasis here is how chemical compounds are transformed as a biogeochemical cycle and how different microorganisms are involved in specific transformation processes represented by KEGG module M numbers. They include: nitrogen fixation of converting atmospheric nitrogen to ammonia by diazotrophs, such as Rhizobium and Klebsiella, nitrification or oxidation of ammonia to nitrite and nitrate by denitrifying bacteria, such as Nitrosospira, denitrification or reduction of nitrate ultimately to molecular nitrogen by denitrifying bacteria, such as Pseudomonas, dissimilatory nitrate reduction from nitrate to ammonia by many bacteria including Enterobacteria, and annamox or anaerobic ammonium oxidation for conversion of nitrite and ammonium ion directly to molecular nitrogen by certain Planctomycetota. In the nitrogen cycle, eukaryotes are involved only in the energy-consuming assimilatory nitrate reduction. More details of organism groups responsible for each transformation step can be viewed from Taxonomy mapping.

Denitrification, nitrate => nitrogen (module M00529, complete in this genome):
1) Nitrate => Nitrite. Nitrite + Acceptor + H2O <=> Nitrate + Reduced acceptor (R00798, EC 1.7.99.-). Catalysed by nitrate reductase / nitrite oxidoreductase, alpha subunit: DO78_2203; nitrate reductase / nitrite oxidoreductase, beta subunit: narH (DO78_2202); nitrate reductase gamma subunit: narI (DO78_2200).
2) Nitrite => Nitric oxide. Nitric oxide + H2O + Ferricytochrome c <=> Nitrite + Ferrocytochrome c + H+ (R00783, EC 1.7.2.1). Catalysed by nitrite reductase (NO-forming): nirK (DO78_2167). Alternatively: Nitric oxide + H2O + Oxidized azurin <=> Nitrite + Reduced azurin + H+ (R00785, EC 1.7.2.1). Catalysed by nitrite reductase (NO-forming): nirK.
3) Nitric oxide => Nitrous oxide. 2 Nitric oxide + 2 Ferrocytochrome c + 2 H+ <=> Nitrous oxide + 2 Ferricytochrome c + H2O (R00294, EC 1.7.2.5). Catalysed by nitric oxide reductase subunit C: norC (DO78_2156); nitric oxide reductase subunit B: norB (DO78_2157).
4) Nitrous oxide => Nitrogen. Nitrogen + 2 Ferricytochrome c + H2O <=> Nitrous oxide + 2 Ferrocytochrome c + 2 H+ (R02804, EC 1.7.2.4). Catalysed by nitrous-oxide reductase: nosZ (DO78_2180).

Further reactions:
* Nitrate => Nitrite. Nitrate + Hydroquinone <=> Nitrite + Quinone + H2O (R09497, EC 1.7.5.1). Catalysed by nitrate reductase / nitrite oxidoreductase, alpha subunit: DO78_2203; nitrate reductase / nitrite oxidoreductase, beta subunit: narH; nitrate reductase gamma subunit: narI.

Modules complete in this genome:
* Denitrification, nitrate => nitrogen (M00529)
